phosphatidylcholine biosynthesis II in an organism or community that the file does not name
Subsystem of filtered-Reactions.tbl (DriesClose/Validation-PaRMMoSaHN), a genome-scale metabolic model of an organism or community that the file does not name. It holds 4 reactions and 1 gene.

1. CDP-choline:1,2-diacyl-sn-glycerol cholinephosphotransferase, EC 2.7.8.2, 2.7.8.16
   CDPcholine + 1,2-Diacyl-sn-glycerol → H+ + CMP + Lecithin  (cytosol)
   Genes: EGBHEG_20505

2. CDP-choline:1-alkyl-2-acetylglycerol cholinephosphotransferase, EC 2.7.8.2, 2.7.8.16
   CDPcholine + 1-Alkyl-2-acetyl-sn-glycerol ⇌ H+ + CMP + 2-Acetyl-1-alkyl-sn-glycero-3-phosphocholine  (cytosol)
   Genes: EGBHEG_20505

3. CMP-N-trimethyl-2-aminoethylphosphonate:1,2-diacylglycerol cholinephosphotransferase, EC 2.7.8.2, 2.7.8.16
   1,2-Diacyl-sn-glycerol + CMP-2-trimethylaminoethylphosphonate ⇌ H+ + CMP + Diacylglyceryl-2-trimethylaminoethylphosphonate  (cytosol)
   Genes: EGBHEG_20505

4. rxn07266, EC 2.7.8.2, 2.7.8.16
   CDPcholine + 1-Alkyl-2-acylglycerol ⇌ H+ + CMP + 1-Radyl-2-acyl-sn-glycero-3-phosphocholine  (cytosol)
   Genes: EGBHEG_20505